Cardiolipin Biosynthesis CL(i-13:0/18:0/i-18:0/18:2(9Z,11Z)) (SMP0320482)

Organism: Mus musculus
Category: Metabolite Pathway / Metabolic

Reactions among these elements
1. Dihydroxyacetone phosphate + NADH => Glycerol 3-phosphate + NAD; enzyme: Glycerol-3-phosphate dehydrogenase [NAD(+)], cytoplasmic (Gpd1)
2. Isotridecanoyl-CoA + Glycerol 3-phosphate => Coenzyme A + LysoPA(i-13:0/0:0); enzyme: Glycerol-3-phosphate acyltransferase

Proteins
Glycerol-3-phosphate dehydrogenase [NAD(+)], cytoplasmic (Gpd1, P13707); Glycerol-3-phosphate dehydrogenase [NAD(+)], cytoplasmic (Gpd1, Q5DTS5); 1-Acyl-sn-glycerol-3-phosphate acyltransferase epsilon (Agpat5, Q9D1E8); 1-acyl-sn-glycerol-3-phosphate acyltransferase epsilon (Agpat5, Q8CGN6); Phosphatidate cytidylyltransferase 2 (Cds2, Q99L43); Phosphatidate cytidylyltransferase 2 (Cds2, Q6NSU1); CDP-diacylglycerol--glycerol-3-phosphate 3-phosphatidyltransferase, mitochondrial (Pgs1, Q8BHF7); CDP-diacylglycerol--glycerol-3-phosphate 3-phosphatidyltransferase, mitochondrial (Pgs1, Q8R4R7); Phosphatidylglycerophosphatase and protein-tyrosine phosphatase 1 (Ptpmt1, Q66GT5); Phosphatidylglycerophosphatase and protein-tyrosine phosphatase 1 (Ptpmt1, Q9D622); Glycerol-3-phosphate acyltransferase; Cardiolipin synthase

Genes in the diagram
Gpam, Crls1

Metabolites
CDP-DG(i-18:0/18:2(9Z,11Z)); Coenzyme A; Cytidine monophosphate; Cytidine triphosphate; Dihydroxyacetone phosphate; Glycerol 3-phosphate; Hydrogen Ion; Isotridecanoyl-CoA; LysoPA(i-13:0/0:0); NAD; NADH; PG(16:0/16:0); Phosphate; Pyrophosphate; Stearoyl-CoA; Water

Description
Cardiolipin (CL) is an important component of the inner mitochondrial membrane where it constitutes about 20% of the total lipid composition. It is essential for the optimal function of numerous enzymes that are involved in mitochondrial energy metabolism (Wikipedia). Cardiolipin biosynthesis occurs mainly in the mitochondria, but there also exists an alternative synthesis route for CDP-diacylglycerol that takes place in the endoplasmic reticulum. This second route may supplement this pathway. All membrane-localized enzymes are coloured dark green in the image. First, dihydroxyacetone phosphate (or glycerone phosphate) from glycolysis is used by the cytosolic enzyme glycerol-3-phosphate dehydrogenase [NAD(+)] to synthesize sn-glycerol 3-phosphate. Second, the mitochondrial outer membrane enzyme glycerol-3-phosphate acyltransferase esterifies an acyl-group to the sn-1 position of sn-glycerol 3-phosphate to form 1-acyl-sn-glycerol 3-phosphate (lysophosphatidic acid or LPA). Third, the enzyme 1-acyl-sn-glycerol-3-phosphate acyltransferase converts LPA into phosphatidic acid (PA or 1,2-diacyl-sn-glycerol 3-phosphate) by esterifying an acyl-group to the sn-2 position of the glycerol backbone. PA is then transferred to the inner mitochondrial membrane to continue cardiolipin synthesis. Fourth, magnesium-dependent phosphatidate cytidylyltransferase catalyzes the conversion of PA into CDP-diacylglycerol. Fifth, CDP-diacylglycerol--glycerol-3-phosphate 3-phosphatidyltransferase synthesizes phosphatidylglycerophosphate (PGP). Sixth, phosphatidylglycerophosphatase and protein-tyrosine phosphatase dephosphorylates PGP to form phosphatidylglycerol (PG). Last, cardiolipin synthase catalyzes the synthesis of cardiolipin by transferring a phosphatidyl group from a second CDP-diacylglycerol to PG. It requires a divalent metal cation cofactor.

References
PMID 3027100, PMID 3755721, PMID 3015943, PMID 1721057, PMID 16682971, PMID 16141072